Pathway: Biosynthesis of secondary metabolites - Corynebacterium kefirresidentii (part 1 of 2)
KEGG pathway ckf01110
Organism: Corynebacterium kefirresidentii (Prokaryotes > Bacteria > Actinomycetota > Corynebacterium)
Genes are placed on KEGG's reference pathway by orthology. The organism may not use every step.
Class: Pathway map

Valine/isoleucine biosynthesis, pyruvate => valine / 2-oxobutanoate => isoleucine (module M00019, complete in this genome)
1) Pyruvate <=> (S)-2-Acetolactate. (S)-2-Acetolactate + CO2 <=> 2 Pyruvate (R00226, EC 2.2.1.6). Catalysed by acetolactate synthase I/II/III large subunit: I6I12_00460, I6I12_07540; acetolactate synthase I/III small subunit: ilvN (I6I12_07535).
2) (S)-2-Acetolactate <=> 3-Hydroxy-3-methyl-2-oxobutanoic acid (R05071, EC 1.1.1.86). Catalysed by ketol-acid reductoisomerase: ilvC (I6I12_07530).
3) 3-Hydroxy-3-methyl-2-oxobutanoic acid <=> (R)-2,3-Dihydroxy-3-methylbutanoate. (R)-2,3-Dihydroxy-3-methylbutanoate + NADP+ <=> 3-Hydroxy-3-methyl-2-oxobutanoic acid + NADPH + H+ (R04440, EC 1.1.1.86). Catalysed by ketol-acid reductoisomerase: ilvC.
  Alternative to steps 2-3: (S)-2-Acetolactate => (R)-2,3-Dihydroxy-3-methylbutanoate. (R)-2,3-Dihydroxy-3-methylbutanoate + NADP+ <=> (S)-2-Acetolactate + NADPH + H+ (R04439, EC 1.1.1.86). Catalysed by ketol-acid reductoisomerase: ilvC.
4) (R)-2,3-Dihydroxy-3-methylbutanoate <=> 3-Methyl-2-oxobutanoic acid. (R)-2,3-Dihydroxy-3-methylbutanoate <=> 3-Methyl-2-oxobutanoic acid + H2O (R04441, EC 4.2.1.9). Catalysed by dihydroxy-acid dehydratase: ilvD (I6I12_07550).
5) 3-Methyl-2-oxobutanoic acid <=> L-Valine. L-Valine + 2-Oxoglutarate <=> 3-Methyl-2-oxobutanoic acid + L-Glutamate (R01214, EC 2.6.1.42). Catalysed by branched-chain amino acid aminotransferase: I6I12_04535.
6) New starting compound: 2-Oxobutanoate <=> (S)-2-Aceto-2-hydroxybutanoate. Pyruvate + 2-Oxobutanoate <=> (S)-2-Aceto-2-hydroxybutanoate + CO2 (R08648, EC 2.2.1.6). Catalysed by acetolactate synthase I/II/III large subunit: I6I12_00460, I6I12_07540; acetolactate synthase I/III small subunit: ilvN.
7) (S)-2-Aceto-2-hydroxybutanoate <=> (R)-3-Hydroxy-3-methyl-2-oxopentanoate (R05069, EC 1.1.1.86). Catalysed by ketol-acid reductoisomerase: ilvC.
8) (R)-3-Hydroxy-3-methyl-2-oxopentanoate <=> (R)-2,3-Dihydroxy-3-methylpentanoate. (R)-2,3-Dihydroxy-3-methylpentanoate + NADP+ <=> (R)-3-Hydroxy-3-methyl-2-oxopentanoate + NADPH + H+ (R05068, EC 1.1.1.86). Catalysed by ketol-acid reductoisomerase: ilvC.
9) (R)-2,3-Dihydroxy-3-methylpentanoate <=> (S)-3-Methyl-2-oxopentanoic acid. (R)-2,3-Dihydroxy-3-methylpentanoate <=> (S)-3-Methyl-2-oxopentanoic acid + H2O (R05070, EC 4.2.1.9). Catalysed by dihydroxy-acid dehydratase: ilvD.
10) (S)-3-Methyl-2-oxopentanoic acid <=> L-Isoleucine. L-Isoleucine + 2-Oxoglutarate <=> (S)-3-Methyl-2-oxopentanoic acid + L-Glutamate (R02199, EC 2.6.1.42). Catalysed by branched-chain amino acid aminotransferase: I6I12_04535.

Histidine biosynthesis, PRPP => histidine (module M00026, complete in this genome)
1) 5-Phospho-alpha-D-ribose 1-diphosphate <=> 1-(5-Phospho-D-ribosyl)-ATP. 1-(5-Phospho-D-ribosyl)-ATP + Diphosphate <=> ATP + 5-Phospho-alpha-D-ribose 1-diphosphate (R01071, EC 2.4.2.17). Catalysed by ATP phosphoribosyltransferase: I6I12_06675.
2) 1-(5-Phospho-D-ribosyl)-ATP <=> Phosphoribosyl-AMP. 1-(5-Phospho-D-ribosyl)-ATP + H2O <=> Phosphoribosyl-AMP + Diphosphate (R04035, EC 3.6.1.31). Catalysed by phosphoribosyl-ATP pyrophosphohydrolase: I6I12_06670.
3) Phosphoribosyl-AMP <=> 5-(5-Phospho-D-ribosylaminoformimino)-1-(5-phosphoribosyl)-imidazole-4-carboxamide. Phosphoribosyl-AMP + H2O <=> 5-(5-Phospho-D-ribosylaminoformimino)-1-(5-phosphoribosyl)-imidazole-4-carboxamide (R04037, EC 3.5.4.19). Catalysed by phosphoribosyl-AMP cyclohydrolase: hisI (I6I12_04975).
4) 5-(5-Phospho-D-ribosylaminoformimino)-1-(5-phosphoribosyl)-imidazole-4-carboxamide <=> N-(5'-Phospho-D-1'-ribulosylformimino)-5-amino-1-(5''-phospho-D-ribosyl)-4-imidazolecarboxamide (R04640, EC 5.3.1.16). Catalysed by phosphoribosyl isomerase A: priA (I6I12_04960).
5) N-(5'-Phospho-D-1'-ribulosylformimino)-5-amino-1-(5''-phospho-D-ribosyl)-4-imidazolecarboxamide <=> D-erythro-1-(Imidazol-4-yl)glycerol 3-phosphate. N-(5'-Phospho-D-1'-ribulosylformimino)-5-amino-1-(5''-phospho-D-ribosyl)-4-imidazolecarboxamide + L-Glutamine <=> D-erythro-1-(Imidazol-4-yl)glycerol 3-phosphate + 1-(5'-Phosphoribosyl)-5-amino-4-imidazolecarboxamide + L-Glutamate (R04558, EC 4.3.2.10). Catalysed by imidazole glycerol-phosphate synthase subunit HisF: hisF (I6I12_04970); imidazole glycerol-phosphate synthase subunit HisH: hisH (I6I12_04955).
6) D-erythro-1-(Imidazol-4-yl)glycerol 3-phosphate <=> 3-(Imidazol-4-yl)-2-oxopropyl phosphate. D-erythro-1-(Imidazol-4-yl)glycerol 3-phosphate <=> 3-(Imidazol-4-yl)-2-oxopropyl phosphate + H2O (R03457, EC 4.2.1.19). Catalysed by imidazoleglycerol-phosphate dehydratase: hisB (I6I12_04945).
7) 3-(Imidazol-4-yl)-2-oxopropyl phosphate <=> L-Histidinol phosphate. L-Histidinol phosphate + 2-Oxoglutarate <=> 3-(Imidazol-4-yl)-2-oxopropyl phosphate + L-Glutamate (R03243, EC 2.6.1.9). Catalysed by histidinol-phosphate aminotransferase: hisC (I6I12_00315), I6I12_00480, I6I12_04940.
8) L-Histidinol phosphate <=> L-Histidinol. L-Histidinol phosphate + H2O <=> L-Histidinol + Orthophosphate (R03013, EC 3.1.3.15). Catalysed by histidinol-phosphatase: hisN (I6I12_09350).
9) L-Histidinol <=> L-Histidinal. L-Histidinol + NAD+ <=> L-Histidinal + NADH + H+ (R03012, EC 1.1.1.23). Catalysed by histidinol dehydrogenase: hisD (I6I12_04935).
10) L-Histidinal <=> L-Histidine. L-Histidinal + H2O + NAD+ <=> L-Histidine + NADH + H+ (R01163, EC 1.1.1.23). Catalysed by histidinol dehydrogenase: hisD.

C5 isoprenoid biosynthesis, non-mevalonate pathway (module M00096, complete in this genome)
1) D-Glyceraldehyde 3-phosphate + Pyruvate <=> 1-Deoxy-D-xylulose 5-phosphate. Pyruvate + D-Glyceraldehyde 3-phosphate <=> 1-Deoxy-D-xylulose 5-phosphate + CO2 (R05636, EC 2.2.1.7). Catalysed by 1-deoxy-D-xylulose-5-phosphate synthase: I6I12_05950.
2) 1-Deoxy-D-xylulose 5-phosphate <=> 2-C-Methyl-D-erythritol 4-phosphate. 2-C-Methyl-D-erythritol 4-phosphate + NADP+ <=> 1-Deoxy-D-xylulose 5-phosphate + NADPH + H+ (R05688, EC 1.1.1.267). Catalysed by 1-deoxy-D-xylulose-5-phosphate reductoisomerase: I6I12_05275.
3) 2-C-Methyl-D-erythritol 4-phosphate <=> 4-(Cytidine 5'-diphospho)-2-C-methyl-D-erythritol. 2-C-Methyl-D-erythritol 4-phosphate + CTP <=> 4-(Cytidine 5'-diphospho)-2-C-methyl-D-erythritol + Diphosphate (R05633, EC 2.7.7.60). Catalysed by 2-C-methyl-D-erythritol 4-phosphate cytidylyltransferase: I6I12_02640.
4) 4-(Cytidine 5'-diphospho)-2-C-methyl-D-erythritol <=> 2-Phospho-4-(cytidine 5'-diphospho)-2-C-methyl-D-erythritol. 4-(Cytidine 5'-diphospho)-2-C-methyl-D-erythritol + ATP <=> 2-Phospho-4-(cytidine 5'-diphospho)-2-C-methyl-D-erythritol + ADP (R05634, EC 2.7.1.148). Catalysed by 4-diphosphocytidyl-2-C-methyl-D-erythritol kinase: I6I12_08845.
5) 2-Phospho-4-(cytidine 5'-diphospho)-2-C-methyl-D-erythritol <=> 2-C-Methyl-D-erythritol 2,4-cyclodiphosphate. 2-Phospho-4-(cytidine 5'-diphospho)-2-C-methyl-D-erythritol <=> 2-C-Methyl-D-erythritol 2,4-cyclodiphosphate + CMP (R05637, EC 4.6.1.12). Catalysed by 2-C-methyl-D-erythritol 2,4-cyclodiphosphate synthase: I6I12_02645.
6) 2-C-Methyl-D-erythritol 2,4-cyclodiphosphate <=> 1-Hydroxy-2-methyl-2-butenyl 4-diphosphate. 2-C-Methyl-D-erythritol 2,4-cyclodiphosphate + 2 Reduced ferredoxin <=> 1-Hydroxy-2-methyl-2-butenyl 4-diphosphate + H2O + 2 Oxidized ferredoxin (R08689, EC 1.17.7.1). Catalysed by (E)-4-hydroxy-3-methylbut-2-enyl-diphosphate synthase: ispG (I6I12_05285). Alternatively: 1-Hydroxy-2-methyl-2-butenyl 4-diphosphate + H2O + Oxidized flavodoxin <=> 2-C-Methyl-D-erythritol 2,4-cyclodiphosphate + Reduced flavodoxin (R10859, EC 1.17.7.3). Catalysed by (E)-4-hydroxy-3-methylbut-2-enyl-diphosphate synthase: ispG.
7) 1-Hydroxy-2-methyl-2-butenyl 4-diphosphate <=> Isopentenyl diphosphate. 1-Hydroxy-2-methyl-2-butenyl 4-diphosphate + 2 Reduced ferredoxin + 2 H+ <=> Isopentenyl diphosphate + 2 Oxidized ferredoxin + H2O (R05884, EC 1.17.7.4). Catalysed by 4-hydroxy-3-methylbut-2-en-1-yl diphosphate reductase: I6I12_08415.
8) Isopentenyl diphosphate <=> Dimethylallyl diphosphate (R01123, EC 5.3.3.2). Catalysed by isopentenyl-diphosphate Delta-isomerase: idi (I6I12_03890).

Tryptophan biosynthesis, chorismate => tryptophan (module M00023, complete in this genome)
1) Chorismate <=> Anthranilate. Chorismate + Ammonia <=> Anthranilate + Pyruvate + H2O (R00985, EC 4.1.3.27). Catalysed by anthranilate synthase component I: I6I12_01300; anthranilate synthase component II: I6I12_01295. Alternatively: Chorismate + L-Glutamine <=> Anthranilate + Pyruvate + L-Glutamate (R00986, EC 4.1.3.27). Catalysed by anthranilate synthase component I: I6I12_01300; anthranilate synthase component II: I6I12_01295.
2) Anthranilate <=> N-(5-Phospho-D-ribosyl)anthranilate. N-(5-Phospho-D-ribosyl)anthranilate + Diphosphate <=> Anthranilate + 5-Phospho-alpha-D-ribose 1-diphosphate (R01073, EC 2.4.2.18). Catalysed by anthranilate phosphoribosyltransferase: trpD (I6I12_01290).
3) N-(5-Phospho-D-ribosyl)anthranilate <=> 1-(2-Carboxyphenylamino)-1-deoxy-D-ribulose 5-phosphate (R03509, EC 5.3.1.24). Catalysed by indole-3-glycerol phosphate synthase / phosphoribosylanthranilate isomerase: trpCF (I6I12_01285); phosphoribosyl isomerase A: priA.
4) 1-(2-Carboxyphenylamino)-1-deoxy-D-ribulose 5-phosphate <=> Indoleglycerol phosphate. 1-(2-Carboxyphenylamino)-1-deoxy-D-ribulose 5-phosphate <=> Indoleglycerol phosphate + CO2 + H2O (R03508, EC 4.1.1.48). Catalysed by indole-3-glycerol phosphate synthase: I6I12_04985; indole-3-glycerol phosphate synthase / phosphoribosylanthranilate isomerase: trpCF.
5) Indoleglycerol phosphate <=> L-Tryptophan. L-Serine + Indoleglycerol phosphate <=> L-Tryptophan + D-Glyceraldehyde 3-phosphate + H2O (R02722, EC 4.2.1.20). Catalysed by tryptophan synthase alpha chain: trpA (I6I12_01275); tryptophan synthase beta chain: trpB (I6I12_01280).

Threonine biosynthesis, aspartate => homoserine => threonine (module M00018, complete in this genome)
1) L-Aspartate <=> 4-Phospho-L-aspartate. ATP + L-Aspartate <=> ADP + 4-Phospho-L-aspartate (R00480, EC 2.7.2.4). Catalysed by aspartate kinase: I6I12_11775.
2) 4-Phospho-L-aspartate <=> L-Aspartate 4-semialdehyde. L-Aspartate 4-semialdehyde + Orthophosphate + NADP+ <=> 4-Phospho-L-aspartate + NADPH + H+ (R02291, EC 1.2.1.11). Catalysed by aspartate-semialdehyde dehydrogenase: I6I12_11770.
3) L-Aspartate 4-semialdehyde <=> L-Homoserine. L-Homoserine + NAD+ <=> L-Aspartate 4-semialdehyde + NADH + H+ (R01773, EC 1.1.1.3). Catalysed by homoserine dehydrogenase: I6I12_07890. Alternatively: L-Homoserine + NADP+ <=> L-Aspartate 4-semialdehyde + NADPH + H+ (R01775, EC 1.1.1.3). Catalysed by homoserine dehydrogenase: I6I12_07890.
4) L-Homoserine <=> O-Phospho-L-homoserine. ATP + L-Homoserine <=> ADP + O-Phospho-L-homoserine (R01771, EC 2.7.1.39). Catalysed by homoserine kinase: I6I12_07885.
5) O-Phospho-L-homoserine <=> L-Threonine. O-Phospho-L-homoserine + H2O <=> L-Threonine + Orthophosphate (R01466, EC 4.2.3.1). Catalysed by threonine synthase: I6I12_04440.

Leucine biosynthesis, 2-oxoisovalerate => 2-oxoisocaproate (module M00432, complete in this genome)
1) 3-Methyl-2-oxobutanoic acid + Acetyl-CoA <=> alpha-Isopropylmalate. alpha-Isopropylmalate + CoA <=> Acetyl-CoA + 3-Methyl-2-oxobutanoic acid + H2O (R01213, EC 2.3.3.13). Catalysed by 2-isopropylmalate synthase: leuA (I6I12_11790).
2) alpha-Isopropylmalate <=> (2R,3S)-3-Isopropylmalate. alpha-Isopropylmalate <=> 2-Isopropylmaleate + H2O (R03968, EC 4.2.1.33). Catalysed by 3-isopropylmalate/(R)-2-methylmalate dehydratase large subunit: leuC (I6I12_07410); 3-isopropylmalate/(R)-2-methylmalate dehydratase small subunit: leuD (I6I12_07405). Then: (2R,3S)-3-Isopropylmalate <=> 2-Isopropylmaleate + H2O (R04001, EC 4.2.1.33). Catalysed by 3-isopropylmalate/(R)-2-methylmalate dehydratase large subunit: leuC; 3-isopropylmalate/(R)-2-methylmalate dehydratase small subunit: leuD.
3) (2R,3S)-3-Isopropylmalate => 4-Methyl-2-oxopentanoate. (2R,3S)-3-Isopropylmalate + NAD+ <=> (2S)-2-Isopropyl-3-oxosuccinate + NADH + H+ (R04426, EC 1.1.1.85). Catalysed by 3-isopropylmalate dehydrogenase: I6I12_07510. Then: 4-Methyl-2-oxopentanoate + CO2 <=> (2S)-2-Isopropyl-3-oxosuccinate (R01652). Non-enzymatic.

dTDP-L-Rha biosynthesis, Glc-1P => dTDP-L-Rha (module M00793, complete in this genome)
1) D-Glucose 1-phosphate <=> dTDP-glucose. dTTP + D-Glucose 1-phosphate <=> Diphosphate + dTDP-glucose (R02328, EC 2.7.7.24). Catalysed by glucose-1-phosphate thymidylyltransferase: rfbA (I6I12_11550).
2) dTDP-glucose <=> dTDP-4-oxo-6-deoxy-D-glucose. dTDP-glucose <=> dTDP-4-oxo-6-deoxy-D-glucose + H2O (R06513, EC 4.2.1.46). Catalysed by dTDP-glucose 4,6-dehydratase: rfbB (I6I12_11540).
3) dTDP-4-oxo-6-deoxy-D-glucose <=> dTDP-4-dehydro-beta-L-rhamnose (R06514, EC 5.1.3.13). Catalysed by dTDP-4-dehydrorhamnose 3,5-epimerase/reductase: I6I12_11545.
4) dTDP-4-dehydro-beta-L-rhamnose <=> dTDP-L-rhamnose. dTDP-L-rhamnose + NADP+ <=> dTDP-4-dehydro-beta-L-rhamnose + NADPH + H+ (R02777, EC 1.1.1.133). Catalysed by dTDP-4-dehydrorhamnose 3,5-epimerase/reductase: I6I12_11545.

C10-C20 isoprenoid biosynthesis, bacteria (module M00364, complete in this genome)
1) Dimethylallyl diphosphate + Isopentenyl diphosphate <=> Geranyl diphosphate. Dimethylallyl diphosphate + Isopentenyl diphosphate <=> Diphosphate + Geranyl diphosphate (R01658, EC 2.5.1.1). Catalysed by geranylgeranyl diphosphate synthase, type I: I6I12_04655.
2) Geranyl diphosphate + Isopentenyl diphosphate <=> trans,trans-Farnesyl diphosphate. Geranyl diphosphate + Isopentenyl diphosphate <=> Diphosphate + trans,trans-Farnesyl diphosphate (R02003, EC 2.5.1.10). Catalysed by geranylgeranyl diphosphate synthase, type I: I6I12_04655.
3) trans,trans-Farnesyl diphosphate + Isopentenyl diphosphate <=> Geranylgeranyl diphosphate. trans,trans-Farnesyl diphosphate + Isopentenyl diphosphate <=> Diphosphate + Geranylgeranyl diphosphate (R02061, EC 2.5.1.29). Catalysed by geranylgeranyl diphosphate synthase, type I: I6I12_04655.

Cysteine biosynthesis, serine => cysteine (module M00021, complete in this genome)
1) L-Serine <=> O-Acetyl-L-serine. L-Serine + Acetyl-CoA <=> O-Acetyl-L-serine + CoA (R00586, EC 2.3.1.30). Catalysed by serine O-acetyltransferase: cysE (I6I12_02960).
2) O-Acetyl-L-serine + Hydrogen sulfide <=> L-Cysteine. O-Acetyl-L-serine + Hydrogen sulfide <=> L-Cysteine + Acetate (R00897, EC 2.5.1.47). Catalysed by cysteine synthase: cysK (I6I12_02965).

Heme biosynthesis, plants and bacteria, glutamate => heme (module M00121, partly present)
1) L-Glutamate <=> L-Glutamyl-tRNA(Glu). tRNA(Glu) + L-Glutamate + ATP <=> L-Glutamyl-tRNA(Glu) + Diphosphate + AMP (R05578, EC 6.1.1.17). Catalysed by glutamyl-tRNA synthetase: I6I12_07450, gluQRS (I6I12_11870).
2) L-Glutamyl-tRNA(Glu) <=> (S)-4-Amino-5-oxopentanoate. L-Glutamyl-tRNA(Glu) + NADPH + H+ <=> (S)-4-Amino-5-oxopentanoate + tRNA(Glu) + NADP+ (R04109, EC 1.2.1.70). Catalysed by glutamyl-tRNA reductase: I6I12_11355.
3) (S)-4-Amino-5-oxopentanoate <=> 5-Aminolevulinate. 5-Aminolevulinate <=> (S)-4-Amino-5-oxopentanoate (R02272, EC 5.4.3.8). Catalysed by glutamate-1-semialdehyde 2,1-aminomutase: hemL (I6I12_11300).
4) 5-Aminolevulinate <=> Porphobilinogen. 2 5-Aminolevulinate <=> Porphobilinogen + 2 H2O (R00036, EC 4.2.1.24). Catalysed by porphobilinogen synthase: hemB (I6I12_11340).
5) Porphobilinogen <=> Hydroxymethylbilane. 4 Porphobilinogen + H2O <=> Hydroxymethylbilane + 4 Ammonia (R00084, EC 2.5.1.61). Catalysed by hydroxymethylbilane synthase: hemC (I6I12_11350).
6) Hydroxymethylbilane <=> Uroporphyrinogen III. Hydroxymethylbilane <=> Uroporphyrinogen III + H2O (R03165, EC 4.2.1.75). Catalysed by uroporphyrinogen III methyltransferase / synthase: I6I12_11345.
7) Uroporphyrinogen III <=> Coproporphyrinogen III. Uroporphyrinogen III <=> Coproporphyrinogen III + 4 CO2 (R03197, EC 4.1.1.37). Catalysed by uroporphyrinogen decarboxylase: hemE (I6I12_11325).
8) Coproporphyrinogen III <=> Protoporphyrinogen IX. Reaction R03220 or R06895. No gene is listed for this step.
9) Protoporphyrinogen IX <=> Protoporphyrin. Protoporphyrinogen IX + 3 Oxygen <=> Protoporphyrin + 3 Hydrogen peroxide (R03222, EC 1.3.3.4). Catalysed by protoporphyrinogen/coproporphyrinogen III oxidase: I6I12_11320.
10) Protoporphyrin <=> Heme. Protoporphyrin + Fe2+ <=> Heme + 2 H+ (R00310, EC 4.98.1.1). Catalysed by protoporphyrin/coproporphyrin ferrochelatase: I6I12_06600.

Riboflavin biosynthesis, plants and bacteria, GTP => riboflavin/FMN/FAD (module M00125, partly present)
1) GTP <=> 2,5-Diamino-6-(5-phospho-D-ribosylamino)pyrimidin-4(3H)-one. GTP + 4 H2O <=> Formate + 2,5-Diamino-6-(5-phospho-D-ribosylamino)pyrimidin-4(3H)-one + 2 Orthophosphate (R00425, EC 3.5.4.25). Catalysed by 3,4-dihydroxy 2-butanone 4-phosphate synthase / GTP cyclohydrolase II: I6I12_06385.
2) 2,5-Diamino-6-(5-phospho-D-ribosylamino)pyrimidin-4(3H)-one <=> 5-Amino-6-(5'-phosphoribosylamino)uracil. 2,5-Diamino-6-(5-phospho-D-ribosylamino)pyrimidin-4(3H)-one + H2O <=> 5-Amino-6-(5'-phosphoribosylamino)uracil + Ammonia (R03459, EC 3.5.4.26). Catalysed by diaminohydroxyphosphoribosylaminopyrimidine deaminase / 5-amino-6-(5-phosphoribosylamino)uracil reductase: ribD (I6I12_06375).
3) 5-Amino-6-(5'-phosphoribosylamino)uracil <=> 5-Amino-6-(5'-phospho-D-ribitylamino)uracil. 5-Amino-6-(5'-phospho-D-ribitylamino)uracil + NADP+ <=> 5-Amino-6-(5'-phosphoribosylamino)uracil + NADPH + H+ (R03458, EC 1.1.1.193). Catalysed by diaminohydroxyphosphoribosylaminopyrimidine deaminase / 5-amino-6-(5-phosphoribosylamino)uracil reductase: ribD.
4) 5-Amino-6-(5'-phospho-D-ribitylamino)uracil <=> 5-Amino-6-(1-D-ribitylamino)uracil. Reaction R07280. No gene is listed for this step.
5) New starting compound: D-Ribulose 5-phosphate <=> L-3,4-Dihydroxybutan-2-one 4-phosphate. D-Ribulose 5-phosphate <=> L-3,4-Dihydroxybutan-2-one 4-phosphate + Formate (R07281, EC 4.1.99.12). Catalysed by 3,4-dihydroxy 2-butanone 4-phosphate synthase / GTP cyclohydrolase II: I6I12_06385.
6) 5-Amino-6-(1-D-ribitylamino)uracil + L-3,4-Dihydroxybutan-2-one 4-phosphate <=> 6,7-Dimethyl-8-(D-ribityl)lumazine. 5-Amino-6-(1-D-ribitylamino)uracil + L-3,4-Dihydroxybutan-2-one 4-phosphate <=> 6,7-Dimethyl-8-(D-ribityl)lumazine + 2 H2O + Orthophosphate (R04457, EC 2.5.1.78). Catalysed by 6,7-dimethyl-8-ribityllumazine synthase: I6I12_06390.
7) 6,7-Dimethyl-8-(D-ribityl)lumazine <=> Riboflavin. 2 6,7-Dimethyl-8-(D-ribityl)lumazine <=> Riboflavin + 5-Amino-6-(1-D-ribitylamino)uracil (R00066, EC 2.5.1.9). Catalysed by riboflavin synthase: I6I12_06380.
8) Riboflavin <=> FMN. ATP + Riboflavin <=> ADP + FMN (R00549, EC 2.7.1.26). Catalysed by riboflavin kinase / FMN adenylyltransferase: I6I12_05435.
9) FMN <=> FAD. ATP + FMN <=> Diphosphate + FAD (R00161, EC 2.7.7.2). Catalysed by riboflavin kinase / FMN adenylyltransferase: I6I12_05435.

Menaquinone biosynthesis, chorismate (+ polyprenyl-PP) => menaquinol (module M00116, partly present)
1) Chorismate <=> Isochorismate (R01717, EC 5.4.4.2). Catalysed by isochorismate synthase: I6I12_07495.
2) Isochorismate <=> 2-Succinyl-5-enolpyruvyl-6-hydroxy-3-cyclohexene-1-carboxylate. Isochorismate + 2-Oxoglutarate <=> 2-Succinyl-5-enolpyruvyl-6-hydroxy-3-cyclohexene-1-carboxylate + CO2 (R08165, EC 2.2.1.9). Catalysed by 2-succinyl-5-enolpyruvyl-6-hydroxy-3-cyclohexene-1-carboxylate synthase: I6I12_11180.
3) 2-Succinyl-5-enolpyruvyl-6-hydroxy-3-cyclohexene-1-carboxylate <=> (1R,6R)-6-Hydroxy-2-succinylcyclohexa-2,4-diene-1-carboxylate. Reaction R08166. No gene is listed for this step.
4) (1R,6R)-6-Hydroxy-2-succinylcyclohexa-2,4-diene-1-carboxylate <=> 2-Succinylbenzoate. 2-Succinylbenzoate + H2O <=> (1R,6R)-6-Hydroxy-2-succinylcyclohexa-2,4-diene-1-carboxylate (R04031, EC 4.2.1.113). Catalysed by o-succinylbenzoate synthase: I6I12_11200.
5) 2-Succinylbenzoate <=> 2-Succinylbenzoyl-CoA. ATP + 2-Succinylbenzoate + CoA <=> AMP + Diphosphate + 2-Succinylbenzoyl-CoA (R04030, EC 6.2.1.26). Catalysed by o-succinylbenzoate---CoA ligase: I6I12_11245.
6) 2-Succinylbenzoyl-CoA <=> 1,4-Dihydroxy-2-naphthoyl-CoA. 2-Succinylbenzoyl-CoA <=> 1,4-Dihydroxy-2-naphthoyl-CoA + H2O (R07263, EC 4.1.3.36). Catalysed by naphthoate synthase: I6I12_11210.
7) 1,4-Dihydroxy-2-naphthoyl-CoA <=> 1,4-Dihydroxy-2-naphthoate. 1,4-Dihydroxy-2-naphthoyl-CoA + H2O <=> 1,4-Dihydroxy-2-naphthoate + CoA (R07262, EC 3.1.2.28). Catalysed by 1,4-dihydroxy-2-naphthoyl-CoA hydrolase: I6I12_06855.
8) 1,4-Dihydroxy-2-naphthoate + all-trans-Polyprenyl diphosphate <=> Demethylmenaquinol. all-trans-Polyprenyl diphosphate + 1,4-Dihydroxy-2-naphthoate <=> Demethylmenaquinol + Diphosphate + CO2 (R10757, EC 2.5.1.74). Catalysed by 1,4-dihydroxy-2-naphthoate polyprenyltransferase: I6I12_11255.
9) Demethylmenaquinol <=> Menaquinol. Demethylmenaquinol + S-Adenosyl-L-methionine <=> Menaquinol + S-Adenosyl-L-homocysteine (R09736, EC 2.1.1.163). Catalysed by demethylmenaquinone methyltransferase / 2-methoxy-6-polyprenyl-1,4-benzoquinol methylase: I6I12_11165.

Lysine biosynthesis, DAP aminotransferase pathway, aspartate => lysine (module M00527, partly present)
1) L-Aspartate <=> 4-Phospho-L-aspartate. Reaction R00480 (I6I12_11775), as in step 1 of module M00018.
2) 4-Phospho-L-aspartate <=> L-Aspartate 4-semialdehyde. Reaction R02291 (I6I12_11770), as in step 2 of module M00018.
3) L-Aspartate 4-semialdehyde <=> (2S,4S)-4-Hydroxy-2,3,4,5-tetrahydrodipicolinate. L-Aspartate 4-semialdehyde + Pyruvate <=> (2S,4S)-4-Hydroxy-2,3,4,5-tetrahydrodipicolinate + H2O (R10147, EC 4.3.3.7). Catalysed by 4-hydroxy-tetrahydrodipicolinate synthase: dapA (I6I12_05475).
4) (2S,4S)-4-Hydroxy-2,3,4,5-tetrahydrodipicolinate <=> 2,3,4,5-Tetrahydrodipicolinate. 2,3,4,5-Tetrahydrodipicolinate + NAD+ + H2O <=> (2S,4S)-4-Hydroxy-2,3,4,5-tetrahydrodipicolinate + NADH + H+ (R04198, EC 1.17.1.8). Catalysed by 4-hydroxy-tetrahydrodipicolinate reductase: I6I12_05465. Alternatively: 2,3,4,5-Tetrahydrodipicolinate + NADP+ + H2O <=> (2S,4S)-4-Hydroxy-2,3,4,5-tetrahydrodipicolinate + NADPH + H+ (R04199, EC 1.17.1.8). Catalysed by 4-hydroxy-tetrahydrodipicolinate reductase: I6I12_05465.
5) 2,3,4,5-Tetrahydrodipicolinate <=> LL-2,6-Diaminoheptanedioate. Reaction R07613. No gene is listed for this step.
6) LL-2,6-Diaminoheptanedioate <=> meso-2,6-Diaminoheptanedioate (R02735, EC 5.1.1.7). Catalysed by diaminopimelate epimerase: I6I12_05585.
7) meso-2,6-Diaminoheptanedioate <=> L-Lysine. meso-2,6-Diaminoheptanedioate <=> L-Lysine + CO2 (R00451, EC 4.1.1.20). Catalysed by diaminopimelate decarboxylase: lysA (I6I12_07895), I6I12_11085.

Shikimate pathway, phosphoenolpyruvate + erythrose-4P => chorismate (module M00022, partly present)
1) Phosphoenolpyruvate + D-Erythrose 4-phosphate <=> 2-Dehydro-3-deoxy-D-arabino-heptonate 7-phosphate. Phosphoenolpyruvate + D-Erythrose 4-phosphate + H2O <=> 2-Dehydro-3-deoxy-D-arabino-heptonate 7-phosphate + Orthophosphate (R01826, EC 2.5.1.54). Catalysed by 3-deoxy-7-phosphoheptulonate synthase: I6I12_04635.
2) 2-Dehydro-3-deoxy-D-arabino-heptonate 7-phosphate <=> 3-Dehydroquinate. 2-Dehydro-3-deoxy-D-arabino-heptonate 7-phosphate <=> 3-Dehydroquinate + Orthophosphate (R03083, EC 4.2.3.4). Catalysed by 3-dehydroquinate synthase: I6I12_06245.
3) 3-Dehydroquinate <=> 3-Dehydroshikimate. 3-Dehydroquinate <=> 3-Dehydroshikimate + H2O (R03084, EC 4.2.1.10). Catalysed by 3-dehydroquinate dehydratase II: aroQ (I6I12_06250).
4) 3-Dehydroshikimate <=> Shikimate. Reaction R02413. No gene is listed for this step.
5) Shikimate <=> Shikimate 3-phosphate. ATP + Shikimate <=> ADP + Shikimate 3-phosphate (R02412, EC 2.7.1.71). Catalysed by shikimate kinase: I6I12_06240.
6) Shikimate 3-phosphate <=> 5-O-(1-Carboxyvinyl)-3-phosphoshikimate. Phosphoenolpyruvate + Shikimate 3-phosphate <=> Orthophosphate + 5-O-(1-Carboxyvinyl)-3-phosphoshikimate (R03460, EC 2.5.1.19). Catalysed by 3-phosphoshikimate 1-carboxyvinyltransferase: aroA (I6I12_09680).
7) 5-O-(1-Carboxyvinyl)-3-phosphoshikimate <=> Chorismate. 5-O-(1-Carboxyvinyl)-3-phosphoshikimate <=> Chorismate + Orthophosphate (R01714, EC 4.2.3.5). Catalysed by chorismate synthase: aroC (I6I12_06235).

Ornithine-ammonia cycle (module M00978, partly present)
1) Ammonia <=> L-Glutamine. ATP + L-Glutamate + Ammonia <=> ADP + Orthophosphate + L-Glutamine (R00253, EC 6.3.1.2). Catalysed by glutamine synthetase: I6I12_04405, glnA (I6I12_04470).
2) L-Glutamine <=> Carbamoyl phosphate. 2 ATP + L-Glutamine + HCO3- + H2O <=> 2 ADP + Orthophosphate + L-Glutamate + Carbamoyl phosphate (R00575, EC 6.3.5.5). Catalysed by carbamoyl-phosphate synthase large subunit: carB (I6I12_06315); carbamoyl-phosphate synthase small subunit: carA (I6I12_06310).
3) Carbamoyl phosphate <=> L-Citrulline. Carbamoyl phosphate + L-Ornithine <=> Orthophosphate + L-Citrulline (R01398, EC 2.1.3.3). Catalysed by ornithine carbamoyltransferase: argF (I6I12_07155).
4) L-Citrulline <=> N-(L-Arginino)succinate. ATP + L-Citrulline + L-Aspartate <=> AMP + Diphosphate + N-(L-Arginino)succinate (R01954, EC 6.3.4.5). Catalysed by argininosuccinate synthase: I6I12_07145.
5) N-(L-Arginino)succinate <=> L-Arginine. N-(L-Arginino)succinate <=> Fumarate + L-Arginine (R01086, EC 4.3.2.1). Catalysed by argininosuccinate lyase: argH (I6I12_07140).
6) L-Arginine <=> CO2 + Ammonia. Reaction R13308. No gene is listed for this step.

Glyoxylate cycle (module M00012, partly present)
1) Acetyl-CoA + Oxaloacetate <=> Citrate. Citrate + CoA <=> Acetyl-CoA + H2O + Oxaloacetate (R00351, EC 2.3.3.1, 2.3.3.5). Catalysed by citrate synthase: I6I12_09205; 2-methylcitrate synthase: I6I12_10220.
2) Citrate <=> cis-Aconitate. Citrate <=> cis-Aconitate + H2O (R01325, EC 4.2.1.3). Catalysed by aconitate hydratase: I6I12_06585.
3) cis-Aconitate <=> Isocitrate. Isocitrate <=> cis-Aconitate + H2O (R01900, EC 4.2.1.3). Catalysed by aconitate hydratase: I6I12_06585.
4) Isocitrate <=> Glyoxylate. Reaction R00479. No gene is listed for this step.
5) Acetyl-CoA + Glyoxylate => (S)-Malate. Reaction R00472 or R00473 then R10612. No gene is listed for this step.
6) (S)-Malate <=> Oxaloacetate. (S)-Malate + NAD+ <=> Oxaloacetate + NADH + H+ (R00342, EC 1.1.1.37). Catalysed by malate dehydrogenase: I6I12_03580.

Phenylalanine biosynthesis, chorismate => phenylpyruvate => phenylalanine (module M00024, partly present)
1) Chorismate <=> Prephenate (R01715, EC 5.4.99.5). Catalysed by chorismate mutase: I6I12_09055.
2) Prephenate <=> Phenylpyruvate. Prephenate <=> Phenylpyruvate + H2O + CO2 (R01373, EC 4.2.1.51). Catalysed by prephenate dehydratase: pheA (I6I12_01665).
3) Phenylpyruvate <=> L-Phenylalanine. L-Phenylalanine + 2-Oxoglutarate <=> Phenylpyruvate + L-Glutamate (R00694, EC 2.6.1.9). Catalysed by histidinol-phosphate aminotransferase: hisC, I6I12_00480, I6I12_04940.

Trehalose biosynthesis, D-glucose-1P => trehalose (module M00565, partly present)
1) D-Glucose 1-phosphate <=> ADP-glucose. ATP + D-Glucose 1-phosphate <=> Diphosphate + ADP-glucose (R00948, EC 2.7.7.27). Catalysed by glucose-1-phosphate adenylyltransferase: glgC (I6I12_08175).
2) ADP-glucose <=> Amylose. Reaction R02421. No gene is listed for this step.
3) Amylose <=> Starch (R02110, EC 2.4.1.18). Catalysed by 1,4-alpha-glucan branching enzyme: glgB (I6I12_07725).
4) Starch <=> Maltodextrin. Starch + n H2O <=> (n+1) Maltodextrin (R11261, EC 3.2.1.68). Catalysed by isoamylase: glgX (I6I12_04910).
5) Maltodextrin <=> 1-alpha-D-[(1->4)-alpha-D-Glucosyl](n-1)-alpha-D-glucopyranoside. Reaction R01824. No gene is listed for this step.
6) 1-alpha-D-[(1->4)-alpha-D-Glucosyl](n-1)-alpha-D-glucopyranoside <=> alpha,alpha-Trehalose. Reaction R11256. No gene is listed for this step.

Further reactions
  Geranylgeranyl diphosphate <=> Prephytoene diphosphate. 2 Geranylgeranyl diphosphate <=> Diphosphate + Prephytoene diphosphate (R02065, EC 2.5.1.32). Catalysed by 15-cis-phytoene synthase: I6I12_02575.
  Prephytoene diphosphate <=> 15-cis-Phytoene. Prephytoene diphosphate <=> Diphosphate + 15-cis-Phytoene (R04218, EC 2.5.1.32). Catalysed by 15-cis-phytoene synthase: I6I12_02575.
  Acetyl-CoA <=> Acetoacetyl-CoA. 2 Acetyl-CoA <=> CoA + Acetoacetyl-CoA (R00238, EC 2.3.1.9). Catalysed by acetyl-CoA C-acetyltransferase: I6I12_04100.
  Hydrogen peroxide <=> Oxygen. 2 Hydrogen peroxide <=> Oxygen + 2 H2O (R00009, EC 1.11.1.6). Catalysed by catalase: I6I12_11755.
  Glycine <=> L-Serine. 5,10-Methylenetetrahydrofolate + Glycine + H2O <=> Tetrahydrofolate + L-Serine (R00945, EC 2.1.2.1). Catalysed by glycine hydroxymethyltransferase: I6I12_08495.
  Glycine <=> Ammonia. Glycine + Tetrahydrofolate + NAD+ <=> 5,10-Methylenetetrahydrofolate + Ammonia + CO2 + NADH + H+ (R01221, EC 1.4.1.27). Catalysed by glycine cleavage system P protein (glycine dehydrogenase): gcvP (I6I12_04505); dihydrolipoyl dehydrogenase: lpdA (I6I12_11515); glycine cleavage system T protein (aminomethyltransferase): gcvT (I6I12_04500); glycine cleavage system H protein: gcvH (I6I12_04495).
  2-Methoxy-6-all-trans-polyprenyl-1,4-benzoquinol <=> 5-Methoxy-2-methyl-3-(all-trans-polyprenyl)benzene-1,4-diol. S-Adenosyl-L-methionine + 2-Methoxy-6-all-trans-polyprenyl-1,4-benzoquinol <=> S-Adenosyl-L-homocysteine + 5-Methoxy-2-methyl-3-(all-trans-polyprenyl)benzene-1,4-diol (R09737, EC 2.1.1.201). Catalysed by demethylmenaquinone methyltransferase / 2-methoxy-6-polyprenyl-1,4-benzoquinol methylase: I6I12_11165.
  D-Fructose 6-phosphate <=> D-Mannose 6-phosphate. D-Mannose 6-phosphate <=> D-Fructose 6-phosphate (R00772, EC 5.3.1.8). Catalysed by mannose-6-phosphate isomerase: manA (I6I12_09755).
  D-Mannose 6-phosphate <=> D-Mannose 1-phosphate (R01818, EC 5.4.2.8). Catalysed by phosphomannomutase: I6I12_09795, I6I12_11140.
  D-Mannose 1-phosphate <=> GDP-mannose. GTP + D-Mannose 1-phosphate <=> Diphosphate + GDP-mannose (R00885, EC 2.7.7.13). Catalysed by mannose-1-phosphate guanylyltransferase: I6I12_09815.
  Uroporphyrinogen III <=> Precorrin 2. 2 S-Adenosyl-L-methionine + Uroporphyrinogen III <=> 2 S-Adenosyl-L-homocysteine + Precorrin 2 (R03194, EC 2.1.1.107). Catalysed by uroporphyrin-III C-methyltransferase: cobA (I6I12_09765); uroporphyrinogen III methyltransferase / synthase: I6I12_11345.
  Anthraniloyl-CoA <=> 2-Methylquinolin-4-ol. Anthraniloyl-CoA + 2 Malonyl-CoA <=> 2-Methylquinolin-4-ol + 3 CO2 + 3 CoA (R12049, EC 2.3.1.-). Catalysed by acyl carrier protein: I6I12_04325.
  Indoleglycerol phosphate <=> Indole. Indoleglycerol phosphate <=> Indole + D-Glyceraldehyde 3-phosphate (R02340, EC 4.2.1.20). Catalysed by tryptophan synthase alpha chain: trpA; tryptophan synthase beta chain: trpB.
  L-Methionine <=> S-Adenosyl-L-methionine. Orthophosphate + Diphosphate + S-Adenosyl-L-methionine <=> ATP + L-Methionine + H2O (R00177, EC 2.5.1.6). Catalysed by S-adenosylmethionine synthetase: I6I12_06345.
  O-Phospho-L-serine <=> N-[(2S)-2-Amino-2-carboxyethyl]-L-glutamate. O-Phospho-L-serine + L-Glutamate <=> N-[(2S)-2-Amino-2-carboxyethyl]-L-glutamate + Orthophosphate (R11705, EC 2.5.1.140). Catalysed by N-(2-amino-2-carboxyethyl)-L-glutamate synthase: I6I12_11075.
  (R)-Pantoate + beta-Alanine <=> Pantothenate. ATP + (R)-Pantoate + beta-Alanine <=> AMP + Diphosphate + Pantothenate (R02473, EC 6.3.2.1). Catalysed by pantoate--beta-alanine ligase: I6I12_02520.
  Fe-coproporphyrin III <=> Heme. Fe-coproporphyrin III + 2 Hydrogen peroxide <=> Heme + 2 CO2 + 4 H2O (R11522, EC 1.3.98.5). Catalysed by hydrogen peroxide-dependent heme synthase: I6I12_05965.
  L-Arogenate <=> L-Phenylalanine. L-Arogenate <=> L-Phenylalanine + H2O + CO2 (R00691, EC 4.2.1.51). Catalysed by prephenate dehydratase: pheA.
  trans,trans-Farnesyl diphosphate <=> di-trans,poly-cis-Undecaprenyl diphosphate. trans,trans-Farnesyl diphosphate + 8 Isopentenyl diphosphate <=> di-trans,poly-cis-Undecaprenyl diphosphate + 8 Diphosphate (R06447, EC 2.5.1.31). Catalysed by undecaprenyl diphosphate synthase: I6I12_04005.
  Acetyl-CoA <=> Malonyl-CoA. ATP + Acetyl-CoA + HCO3- <=> ADP + Orthophosphate + Malonyl-CoA (R00742, EC 6.4.1.2). Catalysed by acetyl-CoA carboxylase, biotin carboxylase subunit: accC (I6I12_04135); acetyl-CoA carboxylase biotin carboxyl carrier protein: accB (I6I12_04130); acetyl-CoA/propionyl-CoA/long-chain acyl-CoA carboxylase, biotin carboxylase, biotin carboxyl carrier protein: I6I12_09975, I6I12_10170.
  Acetaldehyde <=> Acetate. Acetaldehyde + NADP+ + H2O <=> Acetate + NADPH + H+ (R00711, EC 1.2.1.-). Catalysed by aldehyde dehydrogenase: I6I12_02165.
  Malonyl-CoA <=> Dodecanoyl-[acyl-carrier protein]. Malonyl-CoA + Acetyl-CoA <=> Dodecanoyl-[acyl-carrier protein] (R11671). Catalysed by 3-oxoacyl-[acyl-carrier protein] reductase: fabG (I6I12_03565).
  Phosphoenolpyruvate + Glycerone <=> Pyruvate + Glycerone phosphate (R01012, EC 2.7.1.121). Catalysed by phosphoenolpyruvate---glycerone phosphotransferase subunit DhaK: dhaK (I6I12_05845).
